A KEGG organism pathway
Organism: Corynebacterium suedekumii (Prokaryotes > Bacteria > Actinomycetota > Corynebacterium)
The steps and any description are KEGG's general ones. This genome's genes are matched to them by orthology.
Only part of this genome's gene assignments is listed here.

Reaction sequence 1 (genes listed for only part of it)
(1) D-Fructose 6-phosphate => D-Glucosamine 6-phosphate. L-Glutamine + D-Fructose 6-phosphate <=> L-Glutamate + D-Glucosamine 6-phosphate (R00768, EC 2.6.1.16). Catalysed by glutamine---fructose-6-phosphate transaminase (isomerizing): glmS (QP029_06205).
(2) D-Glucosamine 6-phosphate => alpha-D-Glucosamine 1-phosphate. alpha-D-Glucosamine 1-phosphate <=> D-Glucosamine 6-phosphate (R02060, EC 5.4.2.10). Catalysed by phosphoglucosamine mutase: glmM (QP029_06175).
(3) alpha-D-Glucosamine 1-phosphate => N-Acetyl-alpha-D-glucosamine 1-phosphate. Acetyl-CoA + alpha-D-Glucosamine 1-phosphate <=> CoA + N-Acetyl-alpha-D-glucosamine 1-phosphate (R05332, EC 2.3.1.157). Catalysed by bifunctional UDP-N-acetylglucosamine pyrophosphorylase / glucosamine-1-phosphate N-acetyltransferase: glmU (QP029_08320).
(4) N-Acetyl-alpha-D-glucosamine 1-phosphate => UDP-N-acetyl-alpha-D-glucosamine. UTP + N-Acetyl-alpha-D-glucosamine 1-phosphate <=> Diphosphate + UDP-N-acetyl-alpha-D-glucosamine (R00416, EC 2.7.7.23). Catalysed by bifunctional UDP-N-acetylglucosamine pyrophosphorylase / glucosamine-1-phosphate N-acetyltransferase: glmU.
(5) UDP-N-acetyl-alpha-D-glucosamine => UDP-N-acetyl-3-(1-carboxyvinyl)-D-glucosamine. Phosphoenolpyruvate + UDP-N-acetyl-alpha-D-glucosamine <=> UDP-N-acetyl-3-(1-carboxyvinyl)-D-glucosamine + Orthophosphate (R00660, EC 2.5.1.7). Catalysed by UDP-N-acetylglucosamine 1-carboxyvinyltransferase: murA (QP029_01295).
(6) UDP-N-acetyl-3-(1-carboxyvinyl)-D-glucosamine => UDP-N-acetylmuramate. Reaction R03191 or R03192.

Reaction sequence 2
(1) D-Glucose 1-phosphate => dTDP-glucose. dTTP + D-Glucose 1-phosphate <=> Diphosphate + dTDP-glucose (R02328, EC 2.7.7.24). Catalysed by glucose-1-phosphate thymidylyltransferase: rfbA (QP029_05250).
(2) dTDP-glucose => dTDP-4-oxo-6-deoxy-D-glucose. dTDP-glucose <=> dTDP-4-oxo-6-deoxy-D-glucose + H2O (R06513, EC 4.2.1.46). Catalysed by dTDP-glucose 4,6-dehydratase: rfbB (QP029_05260).
(3) dTDP-4-oxo-6-deoxy-D-glucose <=> dTDP-4-dehydro-beta-L-rhamnose (R06514, EC 5.1.3.13). Catalysed by dTDP-4-dehydrorhamnose 3,5-epimerase/reductase: rfbD (QP029_05255).
(4) dTDP-4-dehydro-beta-L-rhamnose => dTDP-L-rhamnose. dTDP-L-rhamnose + NADP+ <=> dTDP-4-dehydro-beta-L-rhamnose + NADPH + H+ (R02777, EC 1.1.1.133). Catalysed by dTDP-4-dehydrorhamnose 3,5-epimerase/reductase: rfbD.

Reaction sequence 3 (genes listed for only part of it)
(1) alpha-D-Glucose => alpha-D-Glucose 6-phosphate. ATP + alpha-D-Glucose <=> ADP + alpha-D-Glucose 6-phosphate (R01786, EC 2.7.1.2). Catalysed by glucokinase: QP029_01920, QP029_13200.
(2) alpha-D-Glucose 6-phosphate => D-Glucose 1-phosphate. D-Glucose 1-phosphate <=> alpha-D-Glucose 6-phosphate (R00959, EC 5.4.2.2). Catalysed by phosphoglucomutase: pgm (QP029_01245).
(3) D-Glucose 1-phosphate => UDP-glucose. Reaction R00289.

Reaction sequence 4
(1) UDP-N-acetyl-alpha-D-glucosamine <=> UDP-N-acetyl-D-mannosamine (R00420, EC 5.1.3.14). Catalysed by UDP-N-acetylglucosamine 2-epimerase (non-hydrolysing): wecB (QP029_13765).
(2) UDP-N-acetyl-D-mannosamine => UDP-N-acetyl-D-mannosaminouronate. UDP-N-acetyl-D-mannosamine + 2 NAD+ + H2O <=> UDP-N-acetyl-D-mannosaminouronate + 2 NADH + 2 H+ (R03317, EC 1.1.1.336). Catalysed by UDP-N-acetyl-D-mannosaminuronic acid dehydrogenase: wecC (QP029_13665).

Reaction sequence 5 (genes listed for only part of it)
(1) D-Fructose 6-phosphate <=> D-Mannose 6-phosphate. D-Mannose 6-phosphate <=> D-Fructose 6-phosphate (R00772, EC 5.3.1.8). Catalysed by mannose-6-phosphate isomerase: manA (QP029_07055).
(2) D-Mannose 6-phosphate => D-Mannose 1-phosphate. Reaction R01818.
(3) D-Mannose 1-phosphate => GDP-mannose. GTP + D-Mannose 1-phosphate <=> Diphosphate + GDP-mannose (R00885, EC 2.7.7.13). Catalysed by mannose-1-phosphate guanylyltransferase: QP029_07025.

Further reactions
- UDP-glucose => UDP-glucuronate. UDP-glucose + H2O + 2 NAD+ <=> UDP-glucuronate + 2 NADH + 2 H+ (R00286, EC 1.1.1.22). Catalysed by UDPglucose 6-dehydrogenase: QP029_03010.
- UDP-alpha-D-galactose <=> UDP-alpha-D-galactofuranose (R00505, EC 5.4.99.9). Catalysed by UDP-galactopyranose mutase: glf (QP029_03265).
- D-Glucose 1-phosphate => ADP-glucose. ATP + D-Glucose 1-phosphate <=> Diphosphate + ADP-glucose (R00948, EC 2.7.7.27). Catalysed by glucose-1-phosphate adenylyltransferase: QP029_02670.
- alpha-D-Glucose 6-phosphate <=> D-Fructose 6-phosphate (R13199, EC 5.3.1.9). Catalysed by glucose-6-phosphate isomerase: pgi (QP029_07660).
- UDP-glucose => UDP-6-sulfoquinovose. UDP-glucose + Sulfite <=> UDP-6-sulfoquinovose + H2O (R05775, EC 3.13.1.1). Catalysed by UDP-sulfoquinovose synthase: QP029_08175.
- UDP-L-arabinose <=> UDP-L-arabinofuranose (R09009, EC 5.4.99.9). Catalysed by UDP-galactopyranose mutase: glf.

The pathway described above: Biosynthesis of nucleotide sugars - Corynebacterium suedekumii
KEGG pathway csue01250
Class: Pathway map

Modules complete in this genome
- UDP-Glc biosynthesis, Glc => UDP-Glc (M00549)
- dTDP-L-Rha biosynthesis, Glc-1P => dTDP-L-Rha (M00793)
- UDP-GlcNAc biosynthesis, prokaryotes, Fru-6P => UDP-GlcNAc (M00909)
- UDP-MurNAc biosynthesis, Fru-6P => UDP-MurNAc (M00995)
- UDP-ManNAcA biosynthesis, UDP-GlcNAc => UDP-ManNAcA (M01014)
- UDP-Galf biosynthesis, UDP-Glc => UDP-Galf (M01004)
- GDP-Man biosynthesis, Fru-6P => GDP-Man (M01000)
